Organism: Bos taurus
Category: Metabolite Pathway / Metabolic
Propagated by homology from SMP0019200

Description:
A triglyceride (TG, triacylglycerol, TAG, or triacylglyceride) is an ester derived from glycerol and three fatty acids. Triglycerides are the main constituents of body fat in humans and other animals, as well as vegetable fat. They are also present in the blood to enable the bidirectional transference of adipose fat and blood glucose from the liver, and are a major component of human skin oils. (Wikipedia) De novo biosynthesis of triglycerides is also known as the phosphatidic acid pathway, and it is mainly associated with the liver and adipose tissue. All membrane-localized enzymes are coloured dark green in the image. First, dihydroxyacetone phosphate (or glycerone phosphate) from glycolysis is used by the cytosolic enzyme glycerol-3-phosphate dehydrogenase [NAD(+)] to synthesize sn-glycerol 3-phosphate. Second, the mitochondrial outer membrane enzyme glycerol-3-phosphate acyltransferase esterifies an acyl-group to the sn-1 position of sn-glycerol 3-phosphate to form 1-acyl-sn-glycerol 3-phosphate (lysophosphatidic acid or LPA). The next three steps are localized to the endoplasmic reticulum membrane. The enzyme 1-acyl-sn-glycerol-3-phosphate acyltransferase converts LPA into phosphatidic acid (1,2-diacyl-sn-glycerol 3-phosphate) by esterifying an acyl-group to the sn-2 position of the glycerol backbone. Next, magnesium-dependent phosphatidate phosphatase catalyzes the conversion of phosphatidic acid into diacylglycerol. Last, the enzyme diacylglycerol O-acyltransferase synthesizes triacylglycerol from diacylglycerol and a fatty acyl-CoA.

Reactions among these elements:
1. Dihydroxyacetone phosphate + NADH => Glycerol 3-phosphate + NAD; enzyme: Glycerol-3-phosphate dehydrogenase [NAD(+)], cytoplasmic (GPD1)
2. Eicosanoyl-CoA + Glycerol 3-phosphate => Coenzyme A + LysoPA(20:0/0:0); enzyme: Glycerol-3-phosphate acyltransferase (GNPAT)
3. LysoPA(20:0/0:0) + Nervonoyl-CoA => Coenzyme A + PA(20:0/24:1(15Z)); enzyme: 1-Acyl-sn-glycerol-3-phosphate acyltransferase (AGPAT1)
4. PA(20:0/24:1(15Z)) + Water => DG(20:0/24:1(15Z)/0:0) + Phosphate; enzyme: Phosphatidate phosphatase
5. DG(20:0/24:1(15Z)/0:0) + Eicosapentaenoyl-CoA => TG(20:0/24:1(15Z)/20:5(5Z,8Z,11Z,14Z,17Z)) + Coenzyme A; enzyme: Diacylglycerol O-acyltransferase

Proteins:
Glycerol-3-phosphate dehydrogenase [NAD(+)], cytoplasmic (GPD1, Q5EA88)

Metabolites:
Coenzyme A; DG(20:0/24:1(15Z)/0:0); Dihydroxyacetone phosphate; Eicosanoyl-CoA; Eicosapentaenoyl-CoA; Glycerol 3-phosphate; Hydrogen Ion; LysoPA(20:0/0:0); NAD; NADH; Nervonoyl-CoA; PA(20:0/24:1(15Z)); Phosphate; TG(20:0/24:1(15Z)/20:5(5Z,8Z,11Z,14Z,17Z)); Water

References:
PMID 16305752, PMID 16276094, PMID 11860120, PMID 19393038, PMID 11827942, PMID 12077321

Pathway: De Novo Triacylglycerol Biosynthesis TG(20:0/24:1(15Z)/20:5(5Z,8Z,11Z,14Z,17Z)) (SMP0152828)